A KEGG organism pathway
Organism: Enterococcus lactis (Prokaryotes > Bacteria > Bacilli > Enterococcus)
Derived from the reference map by orthology, which does not show that the pathway is active here.

Reaction sequence 1:
(1) Acetyl-[acyl-carrier protein] + Malonyl-[acyl-carrier protein] => Acetoacetyl-[acp]. Acetyl-[acyl-carrier protein] + Malonyl-[acyl-carrier protein] <=> Acetoacetyl-[acp] + CO2 + Acyl-carrier protein (R04355, EC 2.3.1.179). Catalysed by 3-oxoacyl-[acyl-carrier-protein] synthase II: fabF (I4Q40_08985).
(2) Acetoacetyl-[acp] => (3R)-3-Hydroxybutanoyl-[acyl-carrier protein]. (3R)-3-Hydroxybutanoyl-[acyl-carrier protein] + NADP+ <=> Acetoacetyl-[acp] + NADPH + H+ (R04533, EC 1.1.1.100). Catalysed by 3-oxoacyl-[acyl-carrier protein] reductase: I4Q40_00715, fabG (I4Q40_08990).
(3) (3R)-3-Hydroxybutanoyl-[acyl-carrier protein] => But-2-enoyl-[acyl-carrier protein]. (3R)-3-Hydroxybutanoyl-[acyl-carrier protein] <=> But-2-enoyl-[acyl-carrier protein] + H2O (R04428, EC 4.2.1.59). Catalysed by 3-hydroxyacyl-[acyl-carrier-protein] dehydratase: fabZ (I4Q40_06415), fabZ (I4Q40_08975).
(4) But-2-enoyl-[acyl-carrier protein] => Butyryl-[acp]. Butyryl-[acp] + NAD+ <=> But-2-enoyl-[acyl-carrier protein] + NADH + H+ (R04429, EC 1.3.1.9). Catalysed by enoyl-[acyl-carrier protein] reductase I: fabI (I4Q40_06410). Alternatively: Butyryl-[acp] + NADP+ <=> But-2-enoyl-[acyl-carrier protein] + NADPH + H+ (R04430, EC 1.3.1.10). Catalysed by enoyl-[acyl-carrier protein] reductase I: fabI.
(5) Butyryl-[acp] + Malonyl-[acyl-carrier protein] => 3-Oxohexanoyl-[acp]. Butyryl-[acp] + Malonyl-[acyl-carrier protein] <=> 3-Oxohexanoyl-[acp] + CO2 + Acyl-carrier protein (R04952, EC 2.3.1.179). Catalysed by 3-oxoacyl-[acyl-carrier-protein] synthase II: fabF.
(6) 3-Oxohexanoyl-[acp] => (3R)-3-Hydroxyhexanoyl-[acyl-carrier protein]. (3R)-3-Hydroxyhexanoyl-[acyl-carrier protein] + NADP+ <=> 3-Oxohexanoyl-[acp] + NADPH + H+ (R04953, EC 1.1.1.100). Catalysed by 3-oxoacyl-[acyl-carrier protein] reductase: I4Q40_00715, fabG.
(7) (3R)-3-Hydroxyhexanoyl-[acyl-carrier protein] => trans-Hex-2-enoyl-[acp]. (3R)-3-Hydroxyhexanoyl-[acyl-carrier protein] <=> trans-Hex-2-enoyl-[acp] + H2O (R04954, EC 4.2.1.59). Catalysed by 3-hydroxyacyl-[acyl-carrier-protein] dehydratase: fabZ.
(8) trans-Hex-2-enoyl-[acp] => Hexanoyl-[acp]. Hexanoyl-[acp] + NAD+ <=> trans-Hex-2-enoyl-[acp] + NADH + H+ (R04955, EC 1.3.1.9). Catalysed by enoyl-[acyl-carrier protein] reductase I: fabI. Alternatively: Hexanoyl-[acp] + NADP+ <=> trans-Hex-2-enoyl-[acp] + NADPH + H+ (R04956, EC 1.3.1.10). Catalysed by enoyl-[acyl-carrier protein] reductase I: fabI.
(9) Hexanoyl-[acp] + Malonyl-[acyl-carrier protein] => 3-Oxooctanoyl-[acp]. Hexanoyl-[acp] + Malonyl-[acyl-carrier protein] <=> 3-Oxooctanoyl-[acp] + CO2 + Acyl-carrier protein (R04957, EC 2.3.1.179). Catalysed by 3-oxoacyl-[acyl-carrier-protein] synthase II: fabF.
(10) 3-Oxooctanoyl-[acp] => (3R)-3-Hydroxyoctanoyl-[acyl-carrier protein]. (3R)-3-Hydroxyoctanoyl-[acyl-carrier protein] + NADP+ <=> 3-Oxooctanoyl-[acp] + NADPH + H+ (R04536, EC 1.1.1.100). Catalysed by 3-oxoacyl-[acyl-carrier protein] reductase: I4Q40_00715, fabG.
(11) (3R)-3-Hydroxyoctanoyl-[acyl-carrier protein] => trans-Oct-2-enoyl-[acp]. (3R)-3-Hydroxyoctanoyl-[acyl-carrier protein] <=> trans-Oct-2-enoyl-[acp] + H2O (R04537, EC 4.2.1.59). Catalysed by 3-hydroxyacyl-[acyl-carrier-protein] dehydratase: fabZ.
(12) trans-Oct-2-enoyl-[acp] => Octanoyl-[acp]. Octanoyl-[acp] + NAD+ <=> trans-Oct-2-enoyl-[acp] + NADH + H+ (R04958, EC 1.3.1.9). Catalysed by enoyl-[acyl-carrier protein] reductase I: fabI. Alternatively: Octanoyl-[acp] + NADP+ <=> trans-Oct-2-enoyl-[acp] + NADPH + H+ (R04959, EC 1.3.1.10). Catalysed by enoyl-[acyl-carrier protein] reductase I: fabI.
(13) Octanoyl-[acp] + Malonyl-[acyl-carrier protein] => 3-Oxodecanoyl-[acp]. Octanoyl-[acp] + Malonyl-[acyl-carrier protein] <=> 3-Oxodecanoyl-[acp] + CO2 + Acyl-carrier protein (R04960, EC 2.3.1.179). Catalysed by 3-oxoacyl-[acyl-carrier-protein] synthase II: fabF.
(14) 3-Oxodecanoyl-[acp] => (3R)-3-Hydroxydecanoyl-[acyl-carrier protein]. (3R)-3-Hydroxydecanoyl-[acyl-carrier protein] + NADP+ <=> 3-Oxodecanoyl-[acp] + NADPH (R04534, EC 1.1.1.100). Catalysed by 3-oxoacyl-[acyl-carrier protein] reductase: I4Q40_00715, fabG.
(15) (3R)-3-Hydroxydecanoyl-[acyl-carrier protein] => trans-Dec-2-enoyl-[acp]. (3R)-3-Hydroxydecanoyl-[acyl-carrier protein] <=> trans-Dec-2-enoyl-[acp] + H2O (R04535, EC 4.2.1.59). Catalysed by 3-hydroxyacyl-[acyl-carrier-protein] dehydratase: fabZ.
(16) trans-Dec-2-enoyl-[acp] => Decanoyl-[acp]. Decanoyl-[acp] + NAD+ <=> trans-Dec-2-enoyl-[acp] + NADH + H+ (R04961, EC 1.3.1.9). Catalysed by enoyl-[acyl-carrier protein] reductase I: fabI. Alternatively: Decanoyl-[acp] + NADP+ <=> trans-Dec-2-enoyl-[acp] + NADPH + H+ (R04962, EC 1.3.1.10). Catalysed by enoyl-[acyl-carrier protein] reductase I: fabI.
(17) Decanoyl-[acp] + Malonyl-[acyl-carrier protein] => 3-Oxododecanoyl-[acp]. Decanoyl-[acp] + Malonyl-[acyl-carrier protein] <=> 3-Oxododecanoyl-[acp] + CO2 + Acyl-carrier protein (R04963, EC 2.3.1.179). Catalysed by 3-oxoacyl-[acyl-carrier-protein] synthase II: fabF.
(18) 3-Oxododecanoyl-[acp] => (3R)-3-Hydroxydodecanoyl-[acyl-carrier protein]. (3R)-3-Hydroxydodecanoyl-[acyl-carrier protein] + NADP+ <=> 3-Oxododecanoyl-[acp] + NADPH + H+ (R04964, EC 1.1.1.100). Catalysed by 3-oxoacyl-[acyl-carrier protein] reductase: I4Q40_00715, fabG.
(19) (3R)-3-Hydroxydodecanoyl-[acyl-carrier protein] => trans-Dodec-2-enoyl-[acp]. (3R)-3-Hydroxydodecanoyl-[acyl-carrier protein] <=> trans-Dodec-2-enoyl-[acp] + H2O (R04965, EC 4.2.1.59). Catalysed by 3-hydroxyacyl-[acyl-carrier-protein] dehydratase: fabZ.
(20) trans-Dodec-2-enoyl-[acp] => Dodecanoyl-[acyl-carrier protein]. Dodecanoyl-[acyl-carrier protein] + NAD+ <=> trans-Dodec-2-enoyl-[acp] + NADH + H+ (R04724, EC 1.3.1.9). Catalysed by enoyl-[acyl-carrier protein] reductase I: fabI. Alternatively: Dodecanoyl-[acyl-carrier protein] + NADP+ <=> trans-Dodec-2-enoyl-[acp] + NADPH + H+ (R04725, EC 1.3.1.10). Catalysed by enoyl-[acyl-carrier protein] reductase I: fabI.
(21) Dodecanoyl-[acyl-carrier protein] + Malonyl-[acyl-carrier protein] => 3-Oxotetradecanoyl-[acp]. Dodecanoyl-[acyl-carrier protein] + Malonyl-[acyl-carrier protein] <=> 3-Oxotetradecanoyl-[acp] + CO2 + Acyl-carrier protein (R04726, EC 2.3.1.179). Catalysed by 3-oxoacyl-[acyl-carrier-protein] synthase II: fabF.
(22) 3-Oxotetradecanoyl-[acp] => (3R)-3-Hydroxytetradecanoyl-[acyl-carrier protein]. (3R)-3-Hydroxytetradecanoyl-[acyl-carrier protein] + NADP+ <=> 3-Oxotetradecanoyl-[acp] + NADPH + H+ (R04566, EC 1.1.1.100). Catalysed by 3-oxoacyl-[acyl-carrier protein] reductase: I4Q40_00715, fabG.
(23) (3R)-3-Hydroxytetradecanoyl-[acyl-carrier protein] => trans-Tetradec-2-enoyl-[acp]. (3R)-3-Hydroxytetradecanoyl-[acyl-carrier protein] <=> trans-Tetradec-2-enoyl-[acp] + H2O (R04568, EC 4.2.1.59). Catalysed by 3-hydroxyacyl-[acyl-carrier-protein] dehydratase: fabZ.
(24) trans-Tetradec-2-enoyl-[acp] => Tetradecanoyl-[acp]. Tetradecanoyl-[acp] + NAD+ <=> trans-Tetradec-2-enoyl-[acp] + NADH + H+ (R04966, EC 1.3.1.9). Catalysed by enoyl-[acyl-carrier protein] reductase I: fabI. Alternatively: Tetradecanoyl-[acp] + NADP+ <=> trans-Tetradec-2-enoyl-[acp] + NADPH + H+ (R04967, EC 1.3.1.10). Catalysed by enoyl-[acyl-carrier protein] reductase I: fabI.
(25) Tetradecanoyl-[acp] + Malonyl-[acyl-carrier protein] => 3-Oxohexadecanoyl-[acp]. Tetradecanoyl-[acp] + Malonyl-[acyl-carrier protein] <=> 3-Oxohexadecanoyl-[acp] + CO2 + Acyl-carrier protein (R04968, EC 2.3.1.179). Catalysed by 3-oxoacyl-[acyl-carrier-protein] synthase II: fabF.
(26) 3-Oxohexadecanoyl-[acp] => (3R)-3-Hydroxypalmitoyl-[acyl-carrier protein]. (3R)-3-Hydroxypalmitoyl-[acyl-carrier protein] + NADP+ <=> 3-Oxohexadecanoyl-[acp] + NADPH + H+ (R04543, EC 1.1.1.100). Catalysed by 3-oxoacyl-[acyl-carrier protein] reductase: I4Q40_00715, fabG.
(27) (3R)-3-Hydroxypalmitoyl-[acyl-carrier protein] => trans-Hexadec-2-enoyl-[acp]. (3R)-3-Hydroxypalmitoyl-[acyl-carrier protein] <=> trans-Hexadec-2-enoyl-[acp] + H2O (R04544, EC 4.2.1.59). Catalysed by 3-hydroxyacyl-[acyl-carrier-protein] dehydratase: fabZ.
(28) trans-Hexadec-2-enoyl-[acp] => Hexadecanoyl-[acp]. Hexadecanoyl-[acp] + NAD+ <=> trans-Hexadec-2-enoyl-[acp] + NADH + H+ (R04969, EC 1.3.1.9). Catalysed by enoyl-[acyl-carrier protein] reductase I: fabI. Alternatively: Hexadecanoyl-[acp] + NADP+ <=> trans-Hexadec-2-enoyl-[acp] + NADPH + H+ (R04970, EC 1.3.1.10). Catalysed by enoyl-[acyl-carrier protein] reductase I: fabI.

Reaction sequence 2 (genes listed for only part of it):
(1) Acetyl-CoA => Malonyl-CoA. ATP + Acetyl-CoA + HCO3- <=> ADP + Orthophosphate + Malonyl-CoA (R00742, EC 6.4.1.2). Catalysed by acetyl-CoA carboxylase, biotin carboxylase subunit: I4Q40_08970; acetyl-CoA carboxylase carboxyl transferase subunit alpha: I4Q40_08960; acetyl-CoA carboxylase carboxyl transferase subunit beta: I4Q40_08965; acetyl-CoA carboxylase biotin carboxyl carrier protein: accB (I4Q40_08980).
(2) Malonyl-CoA => Malonyl-[acyl-carrier protein]. Malonyl-CoA + Acyl-carrier protein <=> CoA + Malonyl-[acyl-carrier protein] (R01626, EC 2.3.1.39). Catalysed by [acyl-carrier-protein] S-malonyltransferase: fabD (I4Q40_08995).
(3) From the substrate of step 1: Acetyl-CoA => Acetyl-[acyl-carrier protein]. Reaction R01624. No gene is listed for this step.
(4) Acetyl-[acyl-carrier protein] + Malonyl-[acyl-carrier protein] => Acetoacetyl-[acp]. Reaction R04355 (fabF), as in step 1 of reaction sequence 1.
* Alternative to steps 3-4: Acetyl-CoA + Malonyl-[acyl-carrier protein] => Acetoacetyl-[acp]. Acetyl-CoA + Malonyl-[acyl-carrier protein] <=> Acetoacetyl-[acp] + CoA + CO2 (R10707, EC 2.3.1.180). Catalysed by 3-oxoacyl-[acyl-carrier-protein] synthase III: I4Q40_09005.

Further reactions:
* Hexadecanoyl-[acp] => 3-Oxostearoyl-[acp]. Hexadecanoyl-[acp] + Malonyl-[acyl-carrier protein] <=> 3-Oxostearoyl-[acp] + Acyl-carrier protein + CO2 (R07762, EC 2.3.1.179). Catalysed by 3-oxoacyl-[acyl-carrier-protein] synthase II: fabF.
* 3-Oxostearoyl-[acp] => (3R)-3-Hydroxyoctadecanoyl-[acyl-carrier protein]. 3-Oxostearoyl-[acp] + NADPH + H+ <=> (3R)-3-Hydroxyoctadecanoyl-[acyl-carrier protein] + NADP+ (R07763, EC 1.1.1.100). Catalysed by 3-oxoacyl-[acyl-carrier protein] reductase: I4Q40_00715, fabG.
* (3R)-3-Hydroxyoctadecanoyl-[acyl-carrier protein] => (2E)-Octadecenoyl-[acp]. (3R)-3-Hydroxyoctadecanoyl-[acyl-carrier protein] <=> (2E)-Octadecenoyl-[acp] + H2O (R07764, EC 2.3.1.-, 4.2.1.-). Catalysed by 3-hydroxyacyl-[acyl-carrier-protein] dehydratase: fabZ.
* (2E)-Octadecenoyl-[acp] => Octadecanoyl-[acyl-carrier protein]. (2E)-Octadecenoyl-[acp] + NADH + H+ <=> Octadecanoyl-[acyl-carrier protein] + NAD+ (R07765, EC 1.3.1.9). Catalysed by enoyl-[acyl-carrier protein] reductase I: fabI.

This pathway is Fatty acid metabolism - Enterococcus lactis.
KEGG pathway elac01212
Class: Pathway map

Modules complete in this genome:
* Fatty acid biosynthesis, initiation (M00082)
* Fatty acid biosynthesis, elongation (M00083)
